Phenylalanine, tyrosine and tryptophan biosynthesis in Ligilactobacillus salivarius
Subsystem of Lactobacillus salivarius strain 866_LSAL (Tjmoutinho/Lactobacillus), a genome-scale metabolic model of Ligilactobacillus salivarius. It holds 3 reactions and 3 genes.
The model file names no subsystems; reactions are grouped by the subsystem or pathway that their identifiers have in BiGG, VMH, KEGG or MetaCyc, so a group may be only a fragment of its pathway.

- NADP + Shikimate ⇌ NADPH + H+ + 3-Dehydroshikimate in the cytosol. Shikimate:NADP+ 3-oxidoreductase (EC 1.1.1.25, 1.1.1.282), encoded by 1624_._27_._peg_._560.
- Oxaloacetate + Pretyrosine ⇌ L-Aspartate + Prephenate in the cytosol. L-arogenate:2-oxoglutarate aminotransferase (EC 2.6.1.57, 2.6.1.78), encoded by 1624_._27_._peg_._1014.
- 5-Dehydroquinate → H2O + 3-Dehydroshikimate in the cytosol. 3-Dehydroquinate hydro-lyase (EC 4.2.1.10), encoded by 1624_._27_._peg_._561.

Genes: 1624_._27_._peg_._560, 1624_._27_._peg_._1014, 1624_._27_._peg_._561